# De Novo Triacylglycerol Biosynthesis TG(18:2(9Z,12Z)/20:4(5Z,8Z,11Z,14Z)/20:4(8Z,11Z,14Z,17Z)) (SMP0066780, PW067790)

Organism: Mus musculus
Category: Metabolic

## Reactions and transport
1. NADH + Dihydroxyacetone phosphate + Hydrogen Ion => NAD + Glycerol 3-phosphate; enzyme: Glycerol-3-phosphate dehydrogenase [NAD(+)], cytoplasmic (Gpd1)
2. Linoleoyl-CoA + Glycerol 3-phosphate => Coenzyme A + LPA(18:2(9Z,12Z)/0:0); enzyme: Glycerol-3-phosphate acyltransferase 1, mitochondrial (Gpam)
3. Transport: LPA(18:2(9Z,12Z)/0:0) [Mitochondrial Outer Membrane] => LPA(18:2(9Z,12Z)/0:0) [Endoplasmic Reticulum Membrane]
4. Arachidonyl-CoA + LPA(18:2(9Z,12Z)/0:0) => Coenzyme A + PA(18:2(9Z,12Z)/20:4(5Z,8Z,11Z,14Z)); enzyme: 1-acyl-sn-glycerol-3-phosphate acyltransferase beta (Agpat2)
5. Water + PA(18:2(9Z,12Z)/20:4(5Z,8Z,11Z,14Z)) => DG(18:2(9Z,12Z)/20:4(5Z,8Z,11Z,14Z)/0:0) + Phosphate; enzyme: Phosphatidate phosphatase LPIN1 (Lpin1)
6. DG(18:2(9Z,12Z)/20:4(5Z,8Z,11Z,14Z)/0:0) + Eicosatetraenoyl-CoA => Coenzyme A + TG(18:2(9Z,12Z)/20:4(5Z,8Z,11Z,14Z)/20:4(8Z,11Z,14Z,17Z)); enzyme: Diacylglycerol O-acyltransferase 1 (Dgat1)

## Linked pathways
Glycolysis via Dihydroxyacetone phosphate

## Proteins
Diacylglycerol O-acyltransferase 1 (Dgat1, Q9Z2A7); Glycerol-3-phosphate acyltransferase 1, mitochondrial (Gpam, Q61586); Phosphatidate phosphatase LPIN1 (Lpin1, Q91ZP3); 1-acyl-sn-glycerol-3-phosphate acyltransferase beta (Agpat2, Q8K3K7); Glycerol-3-phosphate dehydrogenase [NAD(+)], cytoplasmic (Gpd1, P13707)

## Metabolites
Arachidonyl-CoA; Coenzyme A; DG(18:2(9Z,12Z)/20:4(5Z,8Z,11Z,14Z)/0:0); Dihydroxyacetone phosphate; Eicosatetraenoyl-CoA; Glycerol 3-phosphate; Hydrogen Ion; LPA(18:2(9Z,12Z)/0:0); Linoleoyl-CoA; NAD; NADH; PA(18:2(9Z,12Z)/20:4(5Z,8Z,11Z,14Z)); Phosphate; TG(18:2(9Z,12Z)/20:4(5Z,8Z,11Z,14Z)/20:4(8Z,11Z,14Z,17Z)); Water

## Summary
A triglyceride (TG, triacylglycerol, TAG, or triacylglyceride) is an ester derived from glycerol and three fatty acids. Triglycerides are the main constituents of body fat in humans and other animals, as well as vegetable fat. They are also present in the blood to enable the bidirectional transference of adipose fat and blood glucose from the liver, and are a major component of human skin oils (Wikipedia). De novo biosynthesis of triglycerides is also known as the phosphatidic acid pathway, and it is mainly associated with the liver and adipose tissue. All membrane-localized enzymes are coloured dark green in the image. First, dihydroxyacetone phosphate (or glycerone phosphate) from glycolysis is used by the cytosolic enzyme glycerol-3-phosphate dehydrogenase [NAD(+)] to synthesize sn-glycerol 3-phosphate. Second, the mitochondrial outer membrane enzyme glycerol-3-phosphate acyltransferase esterifies an acyl-group to the sn-1 position of sn-glycerol 3-phosphate to form 1-acyl-sn-glycerol 3-phosphate (lysophosphatidic acid or LPA). The next three steps are localized to the endoplasmic reticulum membrane. The enzyme 1-acyl-sn-glycerol-3-phosphate acyltransferase converts LPA into phosphatidic acid (1,2-diacyl-sn-glycerol 3-phosphate) by esterifying an acyl-group to the sn-2 position of the glycerol backbone. Next, magnesium-dependent phosphatidate phosphatase catalyzes the conversion of phosphatidic acid into diacylglycerol. Last, the enzyme diacylglycerol O-acyltransferase synthesizes triacylglycerol from diacylglycerol and a fatty acyl-CoA.